Chlorocyclohexane and chlorobenzene degradation in Bacillus thuringiensis (strain Al Hakam)
Subsystem of Path2Models BMID000000140824, a genome-scale metabolic model of Bacillus thuringiensis (strain Al Hakam). It holds 4 reactions and 3 genes.
The model assigns no subsystems; reactions are grouped by the KEGG pathway of their KEGG reaction, so a group may be only a fragment of its pathway. Arrows are two-way because the pipeline did not curate directions.

1. R06851, EC 1.14.13.-
   H2O + NADP(+) + benzene-1,2,4-triol <=> H(+) + hydroquinone + dioxygen + NADPH  (intracellular)
   Genes: BALH_3156
   KEGG R06851

2. R05448, EC 1.14.13.-
   H2O + 2,6-dichloro-p-hydroquinone + NAD(+) <=> H(+) + NADH(2-) + dioxygen + 2,6-dichlorophenol  (intracellular)
   Genes: BALH_3156
   KEGG R05448

3. R05449, EC 1.14.13.-
   H2O + 2,6-dichloro-p-hydroquinone + Cl(-) + 2 NAD(+) <=> H(+) + 2 NADH(2-) + dioxygen + 2,4,6-trichlorophenol  (intracellular)
   Genes: BALH_3156
   KEGG R05449

4. Chloroacetic acid halidohydrolase, EC 3.8.1.10, 3.8.1.2, 3.8.1.3, 3.8.1.9
   H(+) + glycolate + Cl(-) <=> chloroacetate + H2O  (intracellular)
   Genes: BALH_3014 or BALH_4908
   KEGG R05287

Genes: BALH_3156, BALH_3014, BALH_4908